Model Exported from COBRA Toolbox (hongzhonglu/yeast_GEM_multi_omics_analysis): Transport [c, lp]
Organism: Saccharomyces cerevisiae S288C
34 reactions.

reaction | equation | compartment | EC | gene rule | PMID
ergosterol transport | ergosterol (s_0666) <-> ergosterol (s_0669) | cytoplasm | - | - | -
H+ diffusion | H+ (s_0794) <-> H+ (s_0798) | cytoplasm | - | - | -
coenzyme A: cytoplasm to LP | CoA (s_0529) <-> CoA (s_0531) | cytoplasm | - | - | -
hexadecanoate (n-C16:0) transport, cytoplasm-lipid particle | palmitate (s_1286) <-> palmitate (s_2846) | cytoplasm | - | - | -
hexadecenoate (n-C16:1) transport, cytoplasm-lipid particle | palmitoleate (s_1293) <-> palmitoleate (s_2848) | cytoplasm | - | - | -
octadecanoate (n-C18:0) transport, cytoplasm-lipid particle | stearate (s_1449) <-> stearate (s_2850) | cytoplasm | - | - | -
octadecenoate (n-C18:1) transport, cytoplasm-lipid particle | oleate (s_1260) <-> oleate (s_2852) | cytoplasm | - | - | -
lauroyl-CoA transport, cytoplasm-lipid particle | lauroyl-CoA (s_1073) <-> lauroyl-CoA (s_2843) | cytoplasm | - | - | -
myristoyl-CoA transport, cytoplasm-lipid particle | myristoyl-CoA (s_1176) <-> myristoyl-CoA (s_2845) | cytoplasm | - | - | -
palmitoyl-CoA transport, cytoplasm-lipid particle | palmitoyl-CoA (s_1302) <-> palmitoyl-CoA (s_2847) | cytoplasm | - | - | -
palmitoleoyl-CoA transport, cytoplasm-lipid particle | palmitoleoyl-CoA(4-) (s_2877) <-> palmitoleoyl-CoA(4-) (s_2849) | cytoplasm | - | - | -
stearoyl-CoA transport, cytoplasm-lipid particle | stearoyl-CoA (s_1454) <-> stearoyl-CoA (s_2851) | cytoplasm | - | - | -
oleoyl-CoA transport, cytoplasm-lipid particle | oleoyl-CoA (s_1262) <-> oleoyl-CoA (s_2853) | cytoplasm | - | - | -
glycerol 3-phosphate transport, cytoplasm-lipid particle | glycerol 3-phosphate (s_0767) <-> glycerol 3-phosphate (s_0769) | cytoplasm | - | - | -
dihydroxyacetone phosphate transport, cytoplasm-lipid particle | dihydroxyacetone phosphate (s_0629) <-> dihydroxyacetone phosphate (s_0631) | cytoplasm | - | - | -
NADPH transport, cytoplasm-lipid particle | NADPH (s_1212) <-> NADPH (s_2952) | cytoplasm | - | - | -
NADP(+) transport, cytoplasm-lipid particle | NADP(+) (s_1207) <-> NADP(+) (s_2953) | cytoplasm | - | - | -
ATP transport, cytoplasm-lipid particle | ATP (s_0434) <-> ATP (s_2840) | cytoplasm | - | - | -
AMP transport, cytoplasm-lipid particle | AMP (s_0423) <-> AMP (s_2842) | cytoplasm | - | - | -
diphosphate transport, cytoplasm-lipid particle | diphosphate (s_0633) <-> diphosphate (s_0635) | cytoplasm | - | - | -
diglyceride (1-16:0, 2-16:1) transport, cytoplasm-lipid particle | diglyceride (1-16:0, 2-16:1) (s_3497) <-> diglyceride (1-16:0, 2-16:1) (s_3043) | cytoplasm | - | - | -
diglyceride (1-16:1, 2-16:1) transport, cytoplasm-lipid particle | diglyceride (1-16:1, 2-16:1) (s_3500) <-> diglyceride (1-16:1, 2-16:1) (s_3047) | cytoplasm | - | - | -
diglyceride (1-18:0, 2-16:1) transport, cytoplasm-lipid particle | diglyceride (1-18:0, 2-16:1) (s_3502) <-> diglyceride (1-18:0, 2-16:1) (s_3051) | cytoplasm | - | - | -
diglyceride (1-18:1, 2-16:1) transport, cytoplasm-lipid particle | diglyceride (1-18:1, 2-16:1) (s_3504) <-> diglyceride (1-18:1, 2-16:1) (s_3055) | cytoplasm | - | - | -
diglyceride (1-16:0, 2-18:1) transport, cytoplasm-lipid particle | diglyceride (1-16:0, 2-18:1) (s_3506) <-> diglyceride (1-16:0, 2-18:1) (s_3045) | cytoplasm | - | - | -
diglyceride (1-16:1, 2-18:1) transport, cytoplasm-lipid particle | diglyceride (1-16:1, 2-18:1) (s_3508) <-> diglyceride (1-16:1, 2-18:1) (s_3049) | cytoplasm | - | - | -
diglyceride (1-18:0, 2-18:1) transport, cytoplasm-lipid particle | diglyceride (1-18:0, 2-18:1) (s_3510) <-> diglyceride (1-18:0, 2-18:1) (s_3053) | cytoplasm | - | - | -
diglyceride (1-18:1, 2-18:1) transport, cytoplasm-lipid particle | diglyceride (1-18:1, 2-18:1) (s_3512) <-> diglyceride (1-18:1, 2-18:1) (s_3057) | cytoplasm | - | - | -
H2O transport, cytoplasm-lipid particle | H2O (s_0803) <-> H2O (s_3657) | cytoplasm | - | - | -
glycerol transport, lipid particle-cytoplasm | glycerol (s_3684) <-> glycerol (s_0765) | cytoplasm | - | - | -
docosanoyl-CoA transport, lipid particle-cytoplasm | docosanoyl-CoA (s_2872) <-> docosanoyl-CoA (s_2880) | cytoplasm | - | - | -
tetracosanoyl-CoA transport, lipid particle-cytoplasm | tetracosanoyl-CoA (s_2874) <-> tetracosanoyl-CoA (s_1479) | cytoplasm | - | - | -
hexacosanoyl-CoA transport, lipid particle-cytoplasm | hexacosanoyl-CoA (s_2876) <-> hexacosanoyl-CoA (s_0816) | cytoplasm | - | - | -
farnesyl diphosphate transport | farnesyl diphosphate (s_0190) <-> farnesyl diphosphate (s_0692) | cytoplasm | - | - | -